6-gingerol analog biosynthesis (engineered) in an organism or community that the file does not name
Subsystem of YL27 (AGStecher/OMM12-Resource), a genome-scale metabolic model of an organism or community that the file does not name. It holds 33 reactions and 1 gene.

1. Butanoate:CoA ligase (AMP-forming), EC 6.2.1.2, 6.2.1.3
   ATP + CoA + Butyrate => H+ + AMP + PPi + Butyryl-CoA  (cytosol)
   Genes: QQR07952_1
   KEGG R01176; MetaNetX MNXR106852

2. Palmitate:CoA ligase (AMP-forming), EC 6.2.1.2, 6.2.1.3
   ATP + CoA + Palmitate => H+ + AMP + PPi + Palmitoyl-CoA  (cytosol)
   Genes: QQR07952_1
   KEGG R01280; MetaNetX MNXR99153

3. FACOAL140(ISO), EC 6.2.1.2, 6.2.1.3
   ATP + CoA + fa1 => AMP + PPi + fa1coa  (cytosol)
   Genes: QQR07952_1

4. FACOAL150(anteiso), EC 6.2.1.2, 6.2.1.3
   ATP + CoA + fa4 => AMP + PPi + fa4coa  (cytosol)
   Genes: QQR07952_1

5. FACOAL150(ISO), EC 6.2.1.2, 6.2.1.3
   ATP + CoA + fa3 => AMP + PPi + fa3coa  (cytosol)
   Genes: QQR07952_1

6. FACOAL160(ISO), EC 6.2.1.2, 6.2.1.3
   ATP + CoA + fa6 => AMP + PPi + fa6coa  (cytosol)
   Genes: QQR07952_1

7. FACOAL170(anteiso), EC 6.2.1.2, 6.2.1.3
   ATP + CoA + fa12 => AMP + PPi + fa12coa  (cytosol)
   Genes: QQR07952_1

8. FACOAL170(ISO), EC 6.2.1.2, 6.2.1.3
   ATP + CoA + fa11 => AMP + PPi + fa11coa  (cytosol)
   Genes: QQR07952_1

9. acyl-coenzyme A ligase, EC 6.2.1.2, 6.2.1.3
   ATP + CoA + Myristic acid => H+ + AMP + PPi + Myristoyl-CoA  (cytosol)
   Genes: QQR07952_1

10. fatty-acid-CoA ligase (decanoate transport via vectoral Co-A coupling), EC 6.2.1.2, 6.2.1.3
   ATP [cytosol] + CoA [cytosol] + H+ [extracellular space] + Decanoate [extracellular space] => 2 H+ [cytosol] + AMP [cytosol] + PPi [cytosol] + Decanoyl-CoA [cytosol]
   Genes: QQR07952_1

11. fatty-acid-CoA ligase (dodecanoate transport via vectoral Co-A coupling), EC 6.2.1.2, 6.2.1.3
   ATP [cytosol] + CoA [cytosol] + H+ [extracellular space] + ddca [extracellular space] => 2 H+ [cytosol] + AMP [cytosol] + PPi [cytosol] + Lauroyl-CoA [cytosol]
   Genes: QQR07952_1

12. fatty-acid-CoA ligase (tetradecanoate transport via vectoral Co-A coupling), EC 6.2.1.2, 6.2.1.3
   ATP [cytosol] + CoA [cytosol] + H+ [extracellular space] + Myristic acid [extracellular space] => 2 H+ [cytosol] + AMP [cytosol] + PPi [cytosol] + Myristoyl-CoA [cytosol]
   Genes: QQR07952_1

13. fatty-acid-CoA ligase (tetradecenoate transport via vectoral Co-A coupling), EC 6.2.1.2, 6.2.1.3
   ATP [cytosol] + CoA [cytosol] + H+ [extracellular space] + tetradecenoate [extracellular space] => H+ [cytosol] + AMP [cytosol] + PPi [cytosol] + Tetradecenoyl-CoA [cytosol]
   Genes: QQR07952_1

14. fatty-acid-CoA ligase (hexadecanoate transport via vectoral Co-A coupling), EC 6.2.1.2, 6.2.1.3
   ATP [cytosol] + CoA [cytosol] + H+ [extracellular space] + Palmitate [extracellular space] => 2 H+ [cytosol] + AMP [cytosol] + PPi [cytosol] + Palmitoyl-CoA [cytosol]
   Genes: QQR07952_1

15. fatty-acid-CoA ligase (hexadecenoate transport via vectoral Co-A coupling), EC 6.2.1.2, 6.2.1.3
   ATP [cytosol] + CoA [cytosol] + H+ [extracellular space] + hexadecenoate [extracellular space] => H+ [cytosol] + AMP [cytosol] + PPi [cytosol] + Hexadecenoyl-CoA [cytosol]
   Genes: QQR07952_1

16. fatty-acid-CoA ligase (octadecanoate transport via vectoral Co-A coupling), EC 6.2.1.2, 6.2.1.3
   ATP [cytosol] + CoA [cytosol] + H+ [extracellular space] + ocdca [extracellular space] => 2 H+ [cytosol] + AMP [cytosol] + PPi [cytosol] + strcoa [cytosol]
   Genes: QQR07952_1

17. fatty-acid-CoA ligase (octadecenoate transport via vectoral Co-A coupling), EC 6.2.1.2, 6.2.1.3
   ATP [cytosol] + CoA [cytosol] + H+ [extracellular space] + octadecenoate [extracellular space] => H+ [cytosol] + AMP [cytosol] + PPi [cytosol] + Octadecenoyl-CoA [cytosol]
   Genes: QQR07952_1

18. fatty-acid-CoA ligase (hexanoate transport via vectoral Co-A coupling), EC 6.2.1.2, 6.2.1.3
   ATP [cytosol] + CoA [cytosol] + H+ [extracellular space] + Hexanoate [extracellular space] => 2 H+ [cytosol] + AMP [cytosol] + PPi [cytosol] + Hexanoyl-CoA [cytosol]
   Genes: QQR07952_1

19. fatty-acid-CoA ligase (octanoate transport via vectoral Co-A coupling), EC 6.2.1.2, 6.2.1.3
   ATP [cytosol] + CoA [cytosol] + H+ [extracellular space] + octanoate [extracellular space] => 2 H+ [cytosol] + AMP [cytosol] + PPi [cytosol] + Octanoyl-CoA [cytosol]
   Genes: QQR07952_1

20. octanoyl-CoA ligase, EC 6.2.1.2, 6.2.1.3
   ATP + CoA + octanoate => H+ + AMP + PPi + Octanoyl-CoA  (cytosol)
   Genes: QQR07952_1
   MetaNetX MNXR99205

21. fatty-acid--CoA ligase (octadecynoate), EC 6.2.1.2, 6.2.1.3
   ATP + CoA + octadecynoate => AMP + PPi + Octadecynoyl-CoA  (cytosol)
   Genes: QQR07952_1

22. acyl-coenzyme A ligase, EC 6.2.1.2, 6.2.1.3
   ATP + CoA + ocdca => H+ + AMP + PPi + strcoa  (cytosol)
   Genes: QQR07952_1
   MetaNetX MNXR99164

23. acyl-coenzyme A ligase, EC 6.2.1.2, 6.2.1.3
   ATP + CoA + ddca => H+ + AMP + PPi + Lauroyl-CoA  (cytosol)
   Genes: QQR07952_1
   MetaNetX MNXR120051

24. fatty-acid--CoA ligase (decanoate), peroxisomal, EC 6.2.1.2, 6.2.1.3
   ATP + CoA + Decanoate => H+ + AMP + PPi + Decanoyl-CoA  (cytosol)
   Genes: QQR07952_1
   MetaNetX MNXR118203

25. fatty-acid--CoA ligase (Iso-C16:1), EC 6.2.1.2, 6.2.1.3
   ATP + CoA + Fatty acid (Iso-C16:1) <=> H+ + AMP + PPi + Iso-C16:1 CoA  (cytosol)
   Genes: QQR07952_1

26. fatty-acid--CoA ligase (anteiso-C17:1), EC 6.2.1.2, 6.2.1.3
   ATP + CoA + Fatty acid (Anteiso-C17:1) <=> H+ + AMP + PPi + Anteiso-C17:1 CoA  (cytosol)
   Genes: QQR07952_1

27. fatty-acid--CoA ligase (Iso-C17:1), EC 6.2.1.2, 6.2.1.3
   ATP + CoA + Fatty acid (Iso-C17:1) <=> H+ + AMP + PPi + Iso-C17:1 CoA  (cytosol)
   Genes: QQR07952_1

28. fatty-acid--CoA ligase (Iso-C14:0), EC 6.2.1.2, 6.2.1.3
   ATP + CoA + fa1 => AMP + PPi + Iso-C14:0 CoA  (cytosol)
   Genes: QQR07952_1

29. fatty-acid--CoA ligase (anteiso-C15:0), EC 6.2.1.2, 6.2.1.3
   ATP + CoA + fa4 => AMP + PPi + Anteiso-C15:0 CoA  (cytosol)
   Genes: QQR07952_1

30. fatty-acid--CoA ligase (Iso-C15:0), EC 6.2.1.2, 6.2.1.3
   ATP + CoA + fa3 => AMP + PPi + Iso-C15:0 CoA  (cytosol)
   Genes: QQR07952_1

31. fatty-acid--CoA ligase (Iso-C16:0), EC 6.2.1.2, 6.2.1.3
   ATP + CoA + fa6 => AMP + PPi + Iso-C16:0 CoA  (cytosol)
   Genes: QQR07952_1

32. fatty-acid--CoA ligase (Iso-C17:0), EC 6.2.1.2, 6.2.1.3
   ATP + CoA + fa11 => AMP + PPi + Iso-C17:0 CoA  (cytosol)
   Genes: QQR07952_1

33. acyl coa transferase (c18:1(c9)), EC 6.2.1.2, 6.2.1.3
   ATP + CoA + Oleate => H+ + AMP + PPi + cis-octadec-9-enoyl-coa  (cytosol)
   Genes: QQR07952_1
   MetaNetX MNXR122919